Pathway: Fatty acid biosynthesis - Mycobacterium tuberculosis Haarlem
KEGG pathway mtul00061
Organism: Mycobacterium tuberculosis Haarlem (Prokaryotes > Bacteria > Actinomycetota > Mycobacterium)
Derived from the reference map by orthology, which does not show that the pathway is active here.
Class: Metabolism > Lipid metabolism

Fatty acid biosynthesis, elongation (module M00083, complete in this genome):
1. Acetyl-[acyl-carrier protein] + Malonyl-[acyl-carrier protein] => Acetoacetyl-[acp]. Acetyl-[acyl-carrier protein] + Malonyl-[acyl-carrier protein] <=> Acetoacetyl-[acp] + CO2 + Acyl-carrier protein (R04355, EC 2.3.1.-). Catalysed by fatty acid synthase, bacteria type: TBHG_02460.
2. Acetoacetyl-[acp] <=> (3R)-3-Hydroxybutanoyl-[acyl-carrier protein]. (3R)-3-Hydroxybutanoyl-[acyl-carrier protein] + NADP+ <=> Acetoacetyl-[acp] + NADPH + H+ (R04533, EC 1.1.1.100, 2.3.1.-). Catalysed by 3-oxoacyl-[acyl-carrier protein] reductase: TBHG_03499, TBHG_01337, TBHG_00242; fatty acid synthase, bacteria type: TBHG_02460.
3. (3R)-3-Hydroxybutanoyl-[acyl-carrier protein] <=> But-2-enoyl-[acyl-carrier protein]. (3R)-3-Hydroxybutanoyl-[acyl-carrier protein] <=> But-2-enoyl-[acyl-carrier protein] + H2O (R04428, EC 2.3.1.-). Catalysed by fatty acid synthase, bacteria type: TBHG_02460.
4. But-2-enoyl-[acyl-carrier protein] <=> Butyryl-[acp]. Butyryl-[acp] + NAD+ <=> But-2-enoyl-[acyl-carrier protein] + NADH + H+ (R04429, EC 2.3.1.-). Catalysed by fatty acid synthase, bacteria type: TBHG_02460.
5. Butyryl-[acp] + Malonyl-[acyl-carrier protein] => 3-Oxohexanoyl-[acp]. Butyryl-[acp] + Malonyl-[acyl-carrier protein] <=> 3-Oxohexanoyl-[acp] + CO2 + Acyl-carrier protein (R04952, EC 2.3.1.-). Catalysed by fatty acid synthase, bacteria type: TBHG_02460.
6. 3-Oxohexanoyl-[acp] <=> (3R)-3-Hydroxyhexanoyl-[acyl-carrier protein]. (3R)-3-Hydroxyhexanoyl-[acyl-carrier protein] + NADP+ <=> 3-Oxohexanoyl-[acp] + NADPH + H+ (R04953, EC 1.1.1.100, 2.3.1.-). Catalysed by 3-oxoacyl-[acyl-carrier protein] reductase: TBHG_03499, TBHG_01337, TBHG_00242; fatty acid synthase, bacteria type: TBHG_02460.
7. (3R)-3-Hydroxyhexanoyl-[acyl-carrier protein] <=> trans-Hex-2-enoyl-[acp]. (3R)-3-Hydroxyhexanoyl-[acyl-carrier protein] <=> trans-Hex-2-enoyl-[acp] + H2O (R04954, EC 2.3.1.-). Catalysed by fatty acid synthase, bacteria type: TBHG_02460.
8. trans-Hex-2-enoyl-[acp] <=> Hexanoyl-[acp]. Hexanoyl-[acp] + NAD+ <=> trans-Hex-2-enoyl-[acp] + NADH + H+ (R04955, EC 2.3.1.-). Catalysed by fatty acid synthase, bacteria type: TBHG_02460.
9. Hexanoyl-[acp] + Malonyl-[acyl-carrier protein] => 3-Oxooctanoyl-[acp]. Hexanoyl-[acp] + Malonyl-[acyl-carrier protein] <=> 3-Oxooctanoyl-[acp] + CO2 + Acyl-carrier protein (R04957, EC 2.3.1.-). Catalysed by fatty acid synthase, bacteria type: TBHG_02460.
10. 3-Oxooctanoyl-[acp] <=> (3R)-3-Hydroxyoctanoyl-[acyl-carrier protein]. (3R)-3-Hydroxyoctanoyl-[acyl-carrier protein] + NADP+ <=> 3-Oxooctanoyl-[acp] + NADPH + H+ (R04536, EC 1.1.1.100, 2.3.1.-). Catalysed by 3-oxoacyl-[acyl-carrier protein] reductase: TBHG_03499, TBHG_01337, TBHG_00242; fatty acid synthase, bacteria type: TBHG_02460.
11. (3R)-3-Hydroxyoctanoyl-[acyl-carrier protein] <=> trans-Oct-2-enoyl-[acp]. (3R)-3-Hydroxyoctanoyl-[acyl-carrier protein] <=> trans-Oct-2-enoyl-[acp] + H2O (R04537, EC 2.3.1.-). Catalysed by fatty acid synthase, bacteria type: TBHG_02460.
12. trans-Oct-2-enoyl-[acp] <=> Octanoyl-[acp]. Octanoyl-[acp] + NAD+ <=> trans-Oct-2-enoyl-[acp] + NADH + H+ (R04958, EC 2.3.1.-). Catalysed by fatty acid synthase, bacteria type: TBHG_02460.
13. Octanoyl-[acp] + Malonyl-[acyl-carrier protein] => 3-Oxodecanoyl-[acp]. Octanoyl-[acp] + Malonyl-[acyl-carrier protein] <=> 3-Oxodecanoyl-[acp] + CO2 + Acyl-carrier protein (R04960, EC 2.3.1.-). Catalysed by fatty acid synthase, bacteria type: TBHG_02460.
14. 3-Oxodecanoyl-[acp] <=> (3R)-3-Hydroxydecanoyl-[acyl-carrier protein]. (3R)-3-Hydroxydecanoyl-[acyl-carrier protein] + NADP+ <=> 3-Oxodecanoyl-[acp] + NADPH (R04534, EC 1.1.1.100, 2.3.1.-). Catalysed by 3-oxoacyl-[acyl-carrier protein] reductase: TBHG_03499, TBHG_01337, TBHG_00242; fatty acid synthase, bacteria type: TBHG_02460.
15. (3R)-3-Hydroxydecanoyl-[acyl-carrier protein] <=> trans-Dec-2-enoyl-[acp]. (3R)-3-Hydroxydecanoyl-[acyl-carrier protein] <=> trans-Dec-2-enoyl-[acp] + H2O (R04535, EC 2.3.1.-). Catalysed by fatty acid synthase, bacteria type: TBHG_02460.
16. trans-Dec-2-enoyl-[acp] <=> Decanoyl-[acp]. Decanoyl-[acp] + NAD+ <=> trans-Dec-2-enoyl-[acp] + NADH + H+ (R04961, EC 2.3.1.-). Catalysed by fatty acid synthase, bacteria type: TBHG_02460.
17. Decanoyl-[acp] + Malonyl-[acyl-carrier protein] => 3-Oxododecanoyl-[acp]. Decanoyl-[acp] + Malonyl-[acyl-carrier protein] <=> 3-Oxododecanoyl-[acp] + CO2 + Acyl-carrier protein (R04963, EC 2.3.1.-). Catalysed by fatty acid synthase, bacteria type: TBHG_02460.
18. 3-Oxododecanoyl-[acp] <=> (3R)-3-Hydroxydodecanoyl-[acyl-carrier protein]. (3R)-3-Hydroxydodecanoyl-[acyl-carrier protein] + NADP+ <=> 3-Oxododecanoyl-[acp] + NADPH + H+ (R04964, EC 1.1.1.100, 2.3.1.-). Catalysed by 3-oxoacyl-[acyl-carrier protein] reductase: TBHG_03499, TBHG_01337, TBHG_00242; fatty acid synthase, bacteria type: TBHG_02460.
19. (3R)-3-Hydroxydodecanoyl-[acyl-carrier protein] <=> trans-Dodec-2-enoyl-[acp]. (3R)-3-Hydroxydodecanoyl-[acyl-carrier protein] <=> trans-Dodec-2-enoyl-[acp] + H2O (R04965, EC 2.3.1.-). Catalysed by fatty acid synthase, bacteria type: TBHG_02460.
20. trans-Dodec-2-enoyl-[acp] <=> Dodecanoyl-[acyl-carrier protein]. Dodecanoyl-[acyl-carrier protein] + NAD+ <=> trans-Dodec-2-enoyl-[acp] + NADH + H+ (R04724, EC 2.3.1.-). Catalysed by fatty acid synthase, bacteria type: TBHG_02460.
21. Dodecanoyl-[acyl-carrier protein] + Malonyl-[acyl-carrier protein] => 3-Oxotetradecanoyl-[acp]. Dodecanoyl-[acyl-carrier protein] + Malonyl-[acyl-carrier protein] <=> 3-Oxotetradecanoyl-[acp] + CO2 + Acyl-carrier protein (R04726, EC 2.3.1.-). Catalysed by fatty acid synthase, bacteria type: TBHG_02460.
22. 3-Oxotetradecanoyl-[acp] <=> (3R)-3-Hydroxytetradecanoyl-[acyl-carrier protein]. (3R)-3-Hydroxytetradecanoyl-[acyl-carrier protein] + NADP+ <=> 3-Oxotetradecanoyl-[acp] + NADPH + H+ (R04566, EC 1.1.1.100, 2.3.1.-). Catalysed by 3-oxoacyl-[acyl-carrier protein] reductase: TBHG_03499, TBHG_01337, TBHG_00242; fatty acid synthase, bacteria type: TBHG_02460.
23. (3R)-3-Hydroxytetradecanoyl-[acyl-carrier protein] <=> trans-Tetradec-2-enoyl-[acp]. (3R)-3-Hydroxytetradecanoyl-[acyl-carrier protein] <=> trans-Tetradec-2-enoyl-[acp] + H2O (R04568, EC 2.3.1.-). Catalysed by fatty acid synthase, bacteria type: TBHG_02460.
24. trans-Tetradec-2-enoyl-[acp] <=> Tetradecanoyl-[acp]. Tetradecanoyl-[acp] + NAD+ <=> trans-Tetradec-2-enoyl-[acp] + NADH + H+ (R04966, EC 2.3.1.-). Catalysed by fatty acid synthase, bacteria type: TBHG_02460.
25. Tetradecanoyl-[acp] + Malonyl-[acyl-carrier protein] => 3-Oxohexadecanoyl-[acp]. Tetradecanoyl-[acp] + Malonyl-[acyl-carrier protein] <=> 3-Oxohexadecanoyl-[acp] + CO2 + Acyl-carrier protein (R04968, EC 2.3.1.-). Catalysed by fatty acid synthase, bacteria type: TBHG_02460.
26. 3-Oxohexadecanoyl-[acp] <=> (3R)-3-Hydroxypalmitoyl-[acyl-carrier protein]. (3R)-3-Hydroxypalmitoyl-[acyl-carrier protein] + NADP+ <=> 3-Oxohexadecanoyl-[acp] + NADPH + H+ (R04543, EC 1.1.1.100, 2.3.1.-). Catalysed by 3-oxoacyl-[acyl-carrier protein] reductase: TBHG_03499, TBHG_01337, TBHG_00242; fatty acid synthase, bacteria type: TBHG_02460.
27. (3R)-3-Hydroxypalmitoyl-[acyl-carrier protein] <=> trans-Hexadec-2-enoyl-[acp]. (3R)-3-Hydroxypalmitoyl-[acyl-carrier protein] <=> trans-Hexadec-2-enoyl-[acp] + H2O (R04544, EC 2.3.1.-). Catalysed by fatty acid synthase, bacteria type: TBHG_02460.
28. trans-Hexadec-2-enoyl-[acp] <=> Hexadecanoyl-[acp]. Hexadecanoyl-[acp] + NAD+ <=> trans-Hexadec-2-enoyl-[acp] + NADH + H+ (R04969, EC 2.3.1.-). Catalysed by fatty acid synthase, bacteria type: TBHG_02460.

Fatty acid biosynthesis, initiation (module M00082, complete in this genome):
1. Acetyl-CoA <=> Malonyl-CoA. ATP + Acetyl-CoA + HCO3- <=> ADP + Orthophosphate + Malonyl-CoA (R00742, EC 6.4.1.2). Catalysed by acetyl-CoA carboxylase biotin carboxyl carrier protein: TBHG_03155; acetyl-CoA/propionyl-CoA/long-chain acyl-CoA carboxylase, biotin carboxylase, biotin carboxyl carrier protein: TBHG_03221; acetyl-CoA/propionyl-CoA carboxylase carboxyl transferase subunit: TBHG_02199.
2. Malonyl-CoA => Malonyl-[acyl-carrier protein]. Malonyl-CoA + Acyl-carrier protein <=> CoA + Malonyl-[acyl-carrier protein] (R01626, EC 2.3.1.39, 2.3.1.-). Catalysed by [acyl-carrier-protein] S-malonyltransferase: TBHG_00645, TBHG_02195; fatty acid synthase, bacteria type: TBHG_02460.
3. From the substrate of step 1: Acetyl-CoA => Acetyl-[acyl-carrier protein]. Acetyl-CoA + Acyl-carrier protein <=> CoA + Acetyl-[acyl-carrier protein] (R01624, EC 2.3.1.-). Catalysed by fatty acid synthase, bacteria type: TBHG_02460.
4. Acetyl-[acyl-carrier protein] + Malonyl-[acyl-carrier protein] => Acetoacetyl-[acp]. Reaction R04355 (TBHG_02460), as in step 1 of module M00083.

Further reactions:
  Hexadecanoic acid => Palmitoyl-CoA. ATP + Hexadecanoic acid + CoA <=> AMP + Palmitoyl-CoA + Diphosphate (R01280, EC 6.2.1.3). Catalysed by long-chain-fatty-acid---CoA ligase: TBHG_02139.
  3-Oxoacyl-[acyl-carrier protein] <=> (3R)-3-Hydroxyacyl-[acyl-carrier protein]. (3R)-3-Hydroxyacyl-[acyl-carrier protein] + NADP+ <=> 3-Oxoacyl-[acyl-carrier protein] + NADPH + H+ (R02767, EC 1.1.1.100). Catalysed by 3-oxoacyl-[acyl-carrier protein] reductase: TBHG_03499, TBHG_01337, TBHG_00242.
  Hexadecanoyl-[acp] + Malonyl-[acyl-carrier protein] => 3-Oxostearoyl-[acp]. Hexadecanoyl-[acp] + Malonyl-[acyl-carrier protein] <=> 3-Oxostearoyl-[acp] + Acyl-carrier protein + CO2 (R07762, EC 2.3.1.-). Catalysed by fatty acid synthase, bacteria type: TBHG_02460.
  3-Oxostearoyl-[acp] <=> (3R)-3-Hydroxyoctadecanoyl-[acyl-carrier protein]. 3-Oxostearoyl-[acp] + NADPH + H+ <=> (3R)-3-Hydroxyoctadecanoyl-[acyl-carrier protein] + NADP+ (R07763, EC 1.1.1.100, 2.3.1.-). Catalysed by 3-oxoacyl-[acyl-carrier protein] reductase: TBHG_03499, TBHG_01337, TBHG_00242; fatty acid synthase, bacteria type: TBHG_02460.
  (3R)-3-Hydroxyoctadecanoyl-[acyl-carrier protein] <=> (2E)-Octadecenoyl-[acp]. (3R)-3-Hydroxyoctadecanoyl-[acyl-carrier protein] <=> (2E)-Octadecenoyl-[acp] + H2O (R07764, EC 2.3.1.-). Catalysed by fatty acid synthase, bacteria type: TBHG_02460.
  (2E)-Octadecenoyl-[acp] <=> Octadecanoyl-[acyl-carrier protein]. (2E)-Octadecenoyl-[acp] + NADH + H+ <=> Octadecanoyl-[acyl-carrier protein] + NAD+ (R07765, EC 2.3.1.-). Catalysed by fatty acid synthase, bacteria type: TBHG_02460.
  Octadecanoyl-[acyl-carrier protein] => Oleoyl-[acyl-carrier protein]. Octadecanoyl-[acyl-carrier protein] + 2 Reduced ferredoxin + Oxygen + 2 H+ <=> Oleoyl-[acyl-carrier protein] + 2 Oxidized ferredoxin + 2 H2O (R03370, EC 1.14.19.2). Catalysed by acyl-[acyl-carrier protein] desaturase: TBHG_00813; acyl-[acyl-carrier protein] desaturase: TBHG_01078.
  Hexadecanoyl-[acp] => Hexadecenoyl-[acyl-carrier protein]. Hexadecanoyl-[acp] + 2 Reduced ferredoxin + Oxygen + 2 H+ <=> Hexadecenoyl-[acyl-carrier protein] + 2 Oxidized ferredoxin + 2 H2O (R08161, EC 1.14.19.2). Catalysed by acyl-[acyl-carrier protein] desaturase: TBHG_00813; acyl-[acyl-carrier protein] desaturase: TBHG_01078.
  Hexadecanoyl-[acp] => Palmitoyl-CoA. Hexadecanoyl-[acp] + CoA <=> Palmitoyl-CoA + Acyl-carrier protein (R10700, EC 2.3.1.-). Catalysed by fatty acid synthase, bacteria type: TBHG_02460.
  Long-chain fatty acid => Long-chain acyl-CoA. ATP + Long-chain fatty acid + CoA <=> AMP + Diphosphate + Long-chain acyl-CoA (R00390, EC 6.2.1.3). Catalysed by long-chain-fatty-acid---CoA ligase: TBHG_02139.
  Malonyl-CoA + Acetyl-CoA => Long-chain acyl-CoA. Acetyl-CoA + n Malonyl-CoA + n NADPH + n NADH + 2n H+ <=> Long-chain acyl-CoA + n CoA + n CO2 + n NADP+ + n NAD+ + n H2O (R12328, EC 2.3.1.-). Catalysed by fatty acid synthase, bacteria type: TBHG_02460.

Other genes on the map:
  TBHG_01331: acyl carrier protein MbtL [K02078]
  TBHG_02196: meromycolate extension acyl carrier protein AcpM [K02078]

Modules complete in this genome:
  beta-Oxidation, acyl-CoA synthesis (M00086)
  Fatty acid biosynthesis, initiation (M00082)
  Fatty acid biosynthesis, elongation (M00083)
